A KEGG organism pathway
Organism: Ruminococcus sp. FMB-CY1 (Prokaryotes > Bacteria > Clostridia > Ruminococcus)
Derived from the reference map by orthology, which does not show that the pathway is active here.
Only part of this genome's gene assignments is listed here.

Reactions
  2-Phosphoglycolate => Glycolate. 2-Phosphoglycolate + H2O <=> Glycolate + Orthophosphate (R01334, EC 3.1.3.18). Catalysed by phosphoglycolate phosphatase: LCN94_06660, LCN94_09615.
  Glycine => L-Serine. 5,10-Methylenetetrahydrofolate + Glycine + H2O <=> Tetrahydrofolate + L-Serine (R00945, EC 2.1.2.1). Catalysed by glycine hydroxymethyltransferase: LCN94_03560.
  Hydroxypyruvate => D-Glycerate. D-Glycerate + NAD+ <=> Hydroxypyruvate + NADH + H+ (R01388, EC 1.1.1.29). Catalysed by glycerate dehydrogenase: LCN94_09665.
  Acetyl-CoA + Oxaloacetate <=> Citrate. Citrate + CoA <=> Acetyl-CoA + H2O + Oxaloacetate (R00351, EC 2.3.3.5). Catalysed by 2-methylcitrate synthase: LCN94_09000.
  Glycolate <=> Glyoxylate. Glycolate + NAD+ <=> Glyoxylate + NADH + H+ (R00717, EC 1.1.1.29). Catalysed by glycerate dehydrogenase: LCN94_09665.
  Ethylene glycol <=> Glycolaldehyde. Ethylene glycol + NAD+ <=> Glycolaldehyde + NADH + H+ (R01781, EC 1.1.1.77). Catalysed by lactaldehyde reductase: fucO (LCN94_08100).

This pathway is Glyoxylate and dicarboxylate metabolism - Ruminococcus sp. FMB-CY1.
KEGG pathway ruc00630
Class: Metabolism > Carbohydrate metabolism
